One subsystem of BiGGr 562_46746, a genome-scale metabolic model of Escherichia coli (genome 562.46746): 8 reactions and 2 genes.
The model file names no subsystems; reactions are grouped by the subsystem or pathway that their identifiers have in BiGG, VMH, KEGG or MetaCyc, so a group may be only a fragment of its pathway.

- ADP(3-) + (S)-NADPHX(4-) -> adenosine 5'-monophosphate(2-) + hydron + NADPH(4-) + hydrogenphosphate in the cytosol. NADPHX dehydratase, encoded by OJKICBGK_04904. Rhea 32235.
- water + NADPH(4-) -> (R)-NADPHX(4-) in the cytosol. NADPH hydratase, encoded by OJKICBGK_02221. Rhea 57368.
- (R)-NADPHX(4-) <-> (S)-NADPHX(4-) in the cytosol. NADPHX epimerase, encoded by OJKICBGK_04904. Rhea 32227.
- water + NADPH(4-) -> (S)-NADPHX(4-) in the cytosol. NADPH hydratase, encoded by OJKICBGK_02221. Rhea 57372.
- water + NADH(2-) -> (R)-NADHX(2-) in the cytosol. NADH hydratase, encoded by OJKICBGK_02221. Rhea 57360.
- (S)-NADHX(2-) <-> (R)-NADHX(2-) in the cytosol. NADHX epimerase, encoded by OJKICBGK_04904. Rhea 32215.
- ADP(3-) + (S)-NADHX(2-) -> adenosine 5'-monophosphate(2-) + hydron + NADH(2-) + hydrogenphosphate in the cytosol. NADHX dehydratase, encoded by OJKICBGK_04904. Rhea 32223.
- water + NADH(2-) -> (S)-NADHX(2-) in the cytosol. NADH hydratase, encoded by OJKICBGK_02221. Rhea 57364.

Genes: OJKICBGK_04904, OJKICBGK_02221

Subsystem: Metabolite Repair